metaCycRxns (SysBioChalmers/RAVEN): canthaxanthin biosynthesis
Organism: an organism or community that the file does not name
5 reactions.

1. RXN-8194
   2 an oxidized electron carrier + beta-Carotene → 3,4,3',4'-tetradehydro-beta,beta-carotene + 2 A(H2)

2. RXN-8195
   2 an oxidized electron carrier + 3,4,3',4'-tetradehydro-beta,beta-carotene + 2 H2O → 3,4,3',4'-tetradehydroisozeaxanthin + 2 A(H2)

3. RXN-8196
   3,4,3',4'-tetradehydroisozeaxanthin → Canthaxanthin

4. RXN-8192
   2 an oxidized electron carrier + beta-Carotene + 2 H2O → 4,4'-dihydro-beta,beta-carotene + 2 A(H2)

5. RXN-8193
   2 an oxidized electron carrier + 4,4'-dihydro-beta,beta-carotene → 3,4,3',4'-tetradehydroisozeaxanthin + 2 A(H2)